SRR9221937.asm1 (Gibbons-Lab/2021_microbiome_course_data): TCA cycle
Organism: an organism or community that the file does not name
3 reactions and 5 genes.
The model file names no subsystems; reactions are grouped by the subsystem or pathway that their identifiers have in BiGG, VMH, KEGG or MetaCyc, so a group may be only a fragment of its pathway.

1. FRD5, EC 1.3.99.1
   Fumarate + Menaquinol 6 → Menaquinone 6 + Succinate  (cytosol)
   Genes: k141_211_22

2. Pyruvate carboxylase (PC), EC 6.4.1.1
   ATP + Bicarbonate + Pyruvate → ADP + H+ + Oxaloacetate + Phosphate  (cytosol)
   Genes: k141_155_32 or k141_213_10

3. Pyruvate dehydrogenase (dihydrolipoamide dehydrogenase) reversible (PDHcr), EC 1.8.1.4
   Dihydrolipoamide + NAD+ → H+ + Lipoamide + NADH  (cytosol)
   Genes: k141_242_5 or k141_46_46